One subsystem of iCBI676_SEED_model (TrinhLab/ctherm-gem), a genome-scale metabolic model of an organism or community that the file does not name: 13 reactions and 18 genes.
The model file names no subsystems; reactions are grouped by the subsystem or pathway that their identifiers have in BiGG, VMH, KEGG or MetaCyc, so a group may be only a fragment of its pathway.

reaction | equation | compartment | EC | gene rule | PMID
ATP adenylylsulfate 3 phosphotransferase | APS + ATP → 3-phosphoadenylylsulfate + ADP + H+ | cytosol_0 | 2.7.1.25 | CLO1313_RS00635_CDS_1 | -
adenosine 3 5 bisphosphate sulfite oxidized thioredoxin oxidoreductase 3 phosphoadenosine 5 phosphosulfate forming | trdrd + 3-phosphoadenylylsulfate → trdox + Sulfite + H+ + Adenosine 3-5-bisphosphate | cytosol_0 | 1.8.4.8 | CLO1313_RS00625_CDS_1 or CLO1313_RS00630_CDS_1 | -
Adenosine 3 5 bisphosphate 3 phosphohydrolase | H2O + Adenosine 3-5-bisphosphate → AMP + Phosphate | cytosol_0 | 3.1.3.7, 3.1.3.97 | CLO1313_RS00635_CDS_1 | -
acetyl CoA L serine O acetyltransferase | L-Serine + Acetyl-CoA → CoA + O-Acetyl-L-serine | cytosol_0 | 2.3.1.30 | CLO1313_RS13840_CDS_1 | -
O3 acetyl L serine hydrogen sulfide 2 amino 2 carboxyethyltransferase | O-Acetyl-L-serine + H2S → Acetate + L-Cysteine | cytosol_0 | 2.5.1.47, 2.5.1.65 | CLO1313_RS12835_CDS_1 or CLO1313_RS11805_CDS_1 or CLO1313_RS11850_CDS_1 or CLO1313_RS12845_CDS_1 | -
L Cysteine hydrogen sulfide lyase deaminating pyruvate forming | L-Cysteine + H2O → H+ + Pyruvate + NH3 + H2S | cytosol_0 | 4.4.1.1, 4.4.1.28, 4.4.1.8 | CLO1313_RS11800_CDS_1 or CLO1313_RS01965_CDS_1 or CLO1313_RS01970_CDS_1 | -
O3 Acetyl L serine acetate lyase adding hydrogen sulfide | O-Acetyl-L-serine + H2S2O3 → Acetate + S-sulfocysteine + H+ | cytosol_0 | 2.5.1.47 | CLO1313_RS11800_CDS_1 or CLO1313_RS12835_CDS_1 or CLO1313_RS11850_CDS_1 or CLO1313_RS12845_CDS_1 | -
O3 acetyl L serine thiosulfate 2 amino 2 carboxyethyltransferase reducing L cysteine forming | H2S2O3 + O-Acetyl-L-serine + trdrd → Sulfite + trdox + H+ + L-Cysteine + Acetate | cytosol_0 | 2.5.1.47, 2.5.1.49, 4.2.99.8 | CLO1313_RS12835_CDS_1 or CLO1313_RS11805_CDS_1 or CLO1313_RS12845_CDS_1 or CLO1313_RS11850_CDS_1 | -
L cysteinylglycine dipeptidase | H2O + Cys-Gly → L-Cysteine + Glycine | cytosol_0 | 3.4.11.1, 3.4.11.2, 3.4.11.23 | CLO1313_RS03625_CDS_1 | -
L Cystine L Cysteine lyase deaminating | L-Cystine + H2O → NH3 + Thiocysteine + Pyruvate | cytosol_0 | 4.4.1.1, 4.4.1.8, 4.4.1. | CLO1313_RS11800_CDS_1 or CLO1313_RS01965_CDS_1 or CLO1313_RS01970_CDS_1 | -
3 Mercaptolactate NAD plus oxidoreductase | H+ + Mercaptopyruvate + NADH → NAD + 3-Mercaptolactate | cytosol_0 | 1.1.1.27 | CLO1313_RS05890_CDS_1 or CLO1313_RS09495_CDS_1 | -
L Cysteine 2 oxoglutarate aminotransferase | Mercaptopyruvate + L-Glutamate → L-Cysteine + 2-Oxoglutarate | cytosol_0 | 2.6.1.3 | CLO1313_RS07420_CDS_1 or CLO1313_RS09395_CDS_1 or CLO1313_RS01930_CDS_1 or CLO1313_RS08370_CDS_1 | -
L cysteate 2 oxoglutarate aminotransferase | L-Cysteate + 2-Oxoglutarate → L-Glutamate + 3-Sulfopyruvate | cytosol_0 | 2.6.1.1 | CLO1313_RS07420_CDS_1 or CLO1313_RS09395_CDS_1 or CLO1313_RS01930_CDS_1 or CLO1313_RS08370_CDS_1 | -

Subsystem: Cysteine Metabolism